Exchange and demand reactions in Prevotella albensis DSM 11370 JCM 12258
Subsystem of EMBL GEMs Prevotella albensis DSM 11370 JCM 12258, a genome-scale metabolic model of Prevotella albensis DSM 11370 JCM 12258. It holds 153 reactions.

Boundary reactions, extracellular space, both ways: (S)-Propane-1,2-diol; D-Glucose; H2O; 2',3'-Cyclic AMP; 2',3'-Cyclic CMP; 2',3'-Cyclic GMP; 2',3'-Cyclic UMP; H+; L-Leucine; L-alanine-D-glutamate-meso-2,6-diaminoheptanedioate; L-Alanine; Chloride; 5-Dehydro-D-gluconate; L-Arabinose; Alpha-L-Arabinan (3 subunits); L Arabinitol; Acetaldehyde; Acetate; Choline; Phosphate; Adenosine; Inosine; Ammonium; Adenine; L-Malate; L-Asparagine; L-Cysteine; D-Alanine; L-Glutamine; Glycine; Allantoin; Cys-Gly; Maltose; Maltotriose; Starch n=1200 repeat units (300 repeat units amylose, 900 repeat units amylopectin, corresponds to potatoe starch); Amylose (n=300 repeat units, alpha-1,4-glc); N-Acetyl-D-glucosamine(anhydrous)N-Acetylmuramic acid; D Arabinose; Fe3+; L-Aspartate; Potassium; Methanol; Butyrate (n-C4:0); Benzoate; Calcium; Citrate; L-Citrulline; Magnesium; Mn2+; Co2+; Zinc; Succinate; Formate; Oxalate; CO2; Cu2+; O2; L-Cystathionine; Cytidine; Deoxyadenosine; Deoxyinosine; DAMP; Decanoate (n-C10:0); DCMP; Deoxycytidine; DGMP; Deoxyguanosine; DIMP; D-Lactate; Deoxyribose; D-Serine; DUMP; Deoxyuridine; Phosphoethanolamine KDO(2)-lipid (A); D-Galacturonate; Hexadecanoate (n-C16:0); Tetradecanoate (n-C14:0); Ethanolamine; Ethanesulfonate; Ethanol; H2; Formaldehyde; Fe2+; Enterochelin; Fe-enterobactin; Fumarate; D-Glucose 1-phosphate; Sn-Glycero-3-phosphoethanolamine; D-Galactose; Beta D-Galactose; Galactitol; Reduced glutathione; D-Gluconate; D-Glucuronate; Beta-1,3/1,4-glucan (Barley, n=6, Glc beta1->3,4 Glc); Beta-1,3/1,4-glucan (Barley, n=4, Glc beta1->3,4 Glc); Glycine betaine; Glycogen (n=1500 repeat units) (glc alpha 1,4/6 glc); Glycerol; Guanosine; Oxidized glutathione; Hydrogen peroxide; Guanine; Hydrogen sulfide; 4-Hydroxyphenylacetate; Hypoxanthine; Hexanoate (n-C6:0); Myo-Inositol; KDO(2)-lipid IV(A); Alpha L Arabinan; Lactose; L-alanine-L-glutamate; Laminaribiose; Maltoheptaose; D-Mannose 1-phosphate; D-Mannose 6-phosphate; Melibiose; NMN; Nitrite; UMP; Nitrate; Uridine; Undecaprenyl diphosphate galactose-rhamnose-mannose-abequose-acetyl; Octanoate (n-C8:0); L Ornithine; Phthiocerol dimycocerosate A (Mtb); Propanal; Propionate (n-C3:0); L-Prolinylglycine; Pullulan (n=1200 repeat units, alpha-1,4 and alph-1,6 bounds); Pyruvate; Sulfate; Ribitol; Spermidine; Salmochelin-S4-Fe-III; Salmochelin-S4; D-Sorbitol; Sulfite; D-tartrate; Tetrathionate; Thiamin; Thymidine; Toluene; Thiosulfate; Uracil; Xanthosine; Xylan (12 backbone units, 3 glcur side chain); Xylan (4 backbone units, 1 glcur side chain); Xylan (8 backbone units, 2 glcur side chain); Xylotriose.

Boundary reactions, extracellular space, both ways: Xylobiose; L-Xylulose.

Boundary reactions, cytosol, leaves the system: 4-hydroxy-5-methyl-3(2H)-furanone.